C_beijerinckii_791 (DriesClose/Validation-PaRMMoSaHN): fatty acid biosynthesis initiation (type I)
Organism: an organism or community that the file does not name
35 reactions and 13 genes.

reaction | equation | compartment | EC | gene rule | PMID
rxn00533_c0: Acetyl-CoA:carbon-dioxide ligase (ADP-forming) | ATP + H2CO3 + Acetyl-CoA -> Phosphate + H+ + ADP + Malonyl-CoA | cytosol | 6.4.1.2 | HFBJIN_05850 and HFBJIN_05855 | -
rxn05465_c0: Malonyl-CoA:[acyl-carrier-protein] S-malonyltransferase | Malonyl-CoA + ACP -> CoA + Malonyl-acyl-carrierprotein- | cytosol | 2.3.1.86 | HFBJIN_05820 or HFBJIN_10905 | -
rxn05343_c0: Octanoyl-[acyl-carrier protein]:malonyl-[acyl-carrier-protein] C-acyltransferase (decarboxylating) | H+ + Octanoyl-ACP + Malonyl-acyl-carrierprotein- -> CO2 + 3-oxodecanoyl-acp + ACP | cytosol | 2.3.1.179, 2.3.1.41 | HFBJIN_05810 or HFBJIN_05830 or HFBJIN_10905 or HFBJIN_20365 | -
rxn05338_c0: (3R)-3-Hydroxydecanoyl-[acyl-carrier-protein]:NADP+ oxidoreductase | H+ + NADPH + 3-oxodecanoyl-acp -> NADP + (R)-3-Hydroxydecanoyl-[acyl-carrier protein] | cytosol | 2.3.1.86 | HFBJIN_10905 or HFBJIN_12485 or HFBJIN_17465 or HFBJIN_19930 | -
rxn05333_c0: (3R)-3-Hydroxybutanoyl-[acyl-carrier-protein] hydro-lyase | (R)-3-Hydroxydecanoyl-[acyl-carrier protein] <-> H2O + (2E)-Decenoyl-[acp] | cytosol | 2.3.1.86 | HFBJIN_05840 or HFBJIN_10905 | -
rxn05327_c0: Decanoyl-[acyl-carrier protein]:malonyl-CoA C-acyltransferase(decarboxylating, oxoacyl- and enoyl-reducing) | H+ + NADH + (2E)-Decenoyl-[acp] -> NAD + Decanoyl-ACP | cytosol | 1.3.1.9 | HFBJIN_10850 or HFBJIN_10905 | -
rxn05348_c0: Decanoyl-[acyl-carrier protein]:malonyl-[acyl-carrier-protein] C-acyltransferase (decarboxylating) | H+ + Decanoyl-ACP + Malonyl-acyl-carrierprotein- -> CO2 + 3-oxododecanoyl-acp + ACP | cytosol | 2.3.1.179, 2.3.1.41 | HFBJIN_05810 or HFBJIN_05830 or HFBJIN_10905 or HFBJIN_20365 | -
rxn05340_c0: (3R)-3-Hydroxydodecanoyl-[acyl-carrier-protein]:NADP+ oxidoreductase | NADP + D-3-Hydroxydodecanoyl-[acp] <-> H+ + NADPH + 3-oxododecanoyl-acp | cytosol | 2.3.1.86 | HFBJIN_10905 or HFBJIN_12485 or HFBJIN_17465 or HFBJIN_19930 | -
rxn05349_c0: acetyl-CoA:[acyl-carrier-protein] S-acetyltransferase | Acetyl-CoA + ACP <-> CoA + Acetyl-ACP | cytosol | 2.3.1.180 | HFBJIN_05810 or HFBJIN_10905 | -
rxn05347_c0: Acyl-[acyl-carrier-protein]:malonyl-[acyl-carrier-protein] C-acyltransferase (decarboxylating) | H+ + Malonyl-acyl-carrierprotein- + Acetyl-ACP -> CO2 + Acetoacetyl-ACP + ACP | cytosol | 2.3.1.179, 2.3.1.41 | HFBJIN_05810 or HFBJIN_05830 or HFBJIN_10905 or HFBJIN_20365 | -
rxn05339_c0: (3R)-3-Hydroxybutanoyl-[acyl-carrier protein]:NADP+ oxidoreductase | NADP + (R)-3-Hydroxybutanoyl-[acyl-carrier protein] <-> H+ + NADPH + Acetoacetyl-ACP | cytosol | 2.3.1.86 | HFBJIN_10905 or HFBJIN_12485 or HFBJIN_17465 or HFBJIN_19930 | -
rxn05356_c0: Decanoyl-[acyl-carrier protein]:malonyl-CoA C-acyltransferase(decarboxylating, oxoacyl- and enoyl-reducing and thioester-hydrolysing) | H+ + NADPH + (2E)-Decenoyl-[acp] -> NADP + Decanoyl-ACP | cytosol | 2.3.1.86, 2.3.1.85 | HFBJIN_05825 or HFBJIN_10905 or HFBJIN_19930 | -
rxn05344_c0: Tetradecanoyl-[acyl-carrier protein]:malonyl-[acyl-carrier-protein] C-acyltransferase (decarboxylating) | H+ + Myristoyl-ACP + Malonyl-acyl-carrierprotein- -> CO2 + 3-oxohexadecanoyl-acp + ACP | cytosol | 2.3.1.179, 2.3.1.41 | HFBJIN_05810 or HFBJIN_05830 or HFBJIN_10905 or HFBJIN_20365 | -
rxn05336_c0: (3R)-3-Hydroxypalmitoyl-[acyl-carrier-protein]:NADP+ oxidoreductase | NADP + R-3-hydroxypalmitoyl-acyl-carrierprotein- <-> H+ + NADPH + 3-oxohexadecanoyl-acp | cytosol | 2.3.1.86 | HFBJIN_10905 or HFBJIN_12485 or HFBJIN_17465 or HFBJIN_19930 | -
rxn05345_c0: dodecanoyl-[acyl-carrier-protein]:malonyl-[acyl-carrier-protein] C-acyltransferase (decarboxylating) | H+ + Dodecanoyl-ACP + Malonyl-acyl-carrierprotein- -> CO2 + 3-oxotetradecanoyl-acp + ACP | cytosol | 2.3.1.179, 2.3.1.41 | HFBJIN_05810 or HFBJIN_05830 or HFBJIN_10905 or HFBJIN_20365 | -
rxn05342_c0: (3R)-3-Hydroxytetradecanoyl-[acyl-carrier-protein]:NADP+ oxidoreductase | NADP + HMA <-> H+ + NADPH + 3-oxotetradecanoyl-acp | cytosol | 2.3.1.86 | HFBJIN_10905 or HFBJIN_12485 or HFBJIN_17465 or HFBJIN_19930 | -
rxn05346_c0: butyryl-[acyl-carrier protein]:malonyl-[acyl-carrier-protein] C-acyltransferase (decarboxylating) | H+ + Butyryl-ACP + Malonyl-acyl-carrierprotein- -> CO2 + 3-Oxohexanoyl-[acp] + ACP | cytosol | 2.3.1.179, 2.3.1.41 | HFBJIN_05810 or HFBJIN_05830 or HFBJIN_10905 or HFBJIN_20365 | -
rxn05337_c0: (3R)-3-Hydroxyhexanoyl-[acyl-carrier-protein]:NADP+ oxidoreductase | NADP + D-3-Hydroxyhexanoyl-[acp] <-> H+ + NADPH + 3-Oxohexanoyl-[acp] | cytosol | 2.3.1.86 | HFBJIN_10905 or HFBJIN_12485 or HFBJIN_17465 or HFBJIN_19930 | -
rxn05350_c0: hexanoyl-[acyl-carrier protein]:malonyl-[acyl-carrier-protein] C-acyltransferase (decarboxylating) | H+ + Hexanoyl-ACP + Malonyl-acyl-carrierprotein- -> CO2 + 3-oxooctanoyl-acp + ACP | cytosol | 2.3.1.179, 2.3.1.41 | HFBJIN_05810 or HFBJIN_05830 or HFBJIN_10905 or HFBJIN_20365 | -
rxn05341_c0: (3R)-3-Hydroxyoctanoyl-[acyl-carrier-protein]:NADP+ oxidoreductase | NADP + (R)-3-Hydroxyoctanoyl-[acyl-carrier protein] <-> H+ + NADPH + 3-oxooctanoyl-acp | cytosol | 2.3.1.86 | HFBJIN_10905 or HFBJIN_12485 or HFBJIN_17465 or HFBJIN_19930 | -
rxn05322_c0: Butyryl-[acyl-carrier protein]:malonyl-CoA C-acyltransferase(decarboxylating, oxoacyl- and enoyl-reducing) | H+ + NADH + But-2-enoyl-[acyl-carrier protein] -> NAD + Butyryl-ACP | cytosol | 1.3.1.9 | HFBJIN_10850 or HFBJIN_10905 | -
rxn05324_c0: Dodecanoyl-[acyl-carrier protein]:malonyl-CoA C-acyltransferase(decarboxylating, oxoacyl- and enoyl-reducing) | H+ + NADH + (2E)-Dodecenoyl-[acp] -> NAD + Dodecanoyl-ACP | cytosol | 1.3.1.9 | HFBJIN_10850 or HFBJIN_10905 | -
rxn05330_c0: (3R)-3-Hydroxybutanoyl-[acyl-carrier-protein] hydro-lyase | D-3-Hydroxyhexanoyl-[acp] <-> H2O + (2E)-Hexenoyl-[acp] | cytosol | 2.3.1.86 | HFBJIN_05840 or HFBJIN_10905 | -
rxn05326_c0: Hexanoyl-[acyl-carrier protein]:malonyl-CoA C-acyltransferase(decarboxylating, oxoacyl- and enoyl-reducing) | H+ + NADH + (2E)-Hexenoyl-[acp] -> NAD + Hexanoyl-ACP | cytosol | 1.3.1.9 | HFBJIN_10850 or HFBJIN_10905 | -
rxn05357_c0: Hexanoyl-[acyl-carrier protein]:oxoacyl- and enoyl-reducing and thioester-hydrolysing) | H+ + NADPH + (2E)-Hexenoyl-[acp] -> NADP + Hexanoyl-ACP | cytosol | 2.3.1.86, 2.3.1.85 | HFBJIN_05825 or HFBJIN_10905 or HFBJIN_19930 | -
rxn05332_c0: (3R)-3-Hydroxypalmitoyl-[acyl-carrier-protein] hydro-lyase | R-3-hydroxypalmitoyl-acyl-carrierprotein- <-> H2O + (2E)-Hexadecenoyl-[acp] | cytosol | 2.3.1.86 | HFBJIN_05840 or HFBJIN_10905 | -
rxn05328_c0: Hexadecanoyl-[acyl-carrier protein]:malonyl-CoA C-acyltransferase(decarboxylating, oxoacyl- and enoyl-reducing) | H+ + NADH + (2E)-Hexadecenoyl-[acp] -> NAD + hexadecanoyl-acp | cytosol | 1.3.1.9 | HFBJIN_10850 or HFBJIN_10905 | -
rxn05354_c0: Hexadecanoyl-[acyl-carrier protein:malonyl-CoA C-acyltransferase(decarboxylating, oxoacyl- and enoyl-reducing and thioester-hydrolysing) | H+ + NADPH + (2E)-Hexadecenoyl-[acp] -> NADP + hexadecanoyl-acp | cytosol | 2.3.1.86, 2.3.1.85 | HFBJIN_05825 or HFBJIN_10905 or HFBJIN_19930 | -
rxn05334_c0: (3R)-3-Hydroxybutanoyl-[acyl-carrier-protein] hydro-lyase | (R)-3-Hydroxyoctanoyl-[acyl-carrier protein] -> H2O + (2E)-Octenoyl-[acp] | cytosol | 2.3.1.86 | HFBJIN_05840 or HFBJIN_10905 | -
rxn05325_c0: Octanoyl-[acyl-carrier protein]:malonyl-CoA C-acyltransferase(decarboxylating, oxoacyl- and enoyl-reducing) | H+ + NADH + (2E)-Octenoyl-[acp] -> NAD + Octanoyl-ACP | cytosol | 1.3.1.9 | HFBJIN_10850 or HFBJIN_10905 | -
rxn05352_c0: Octanoyl-[acyl-carrier protein]:malonyl-CoA C-acyltransferase(decarboxylating, oxoacyl- and enoyl-reducing and thioester-hydrolysing) | H+ + NADPH + (2E)-Octenoyl-[acp] -> NADP + Octanoyl-ACP | cytosol | 2.3.1.86, 2.3.1.85 | HFBJIN_05825 or HFBJIN_10905 or HFBJIN_19930 | -
rxn05335_c0: (3R)-3-Hydroxypalmitoyl-[acyl-carrier-protein] hydro-lyase | HMA <-> H2O + (2E)-Tetradecenoyl-[acp] | cytosol | 2.3.1.86 | HFBJIN_05840 or HFBJIN_10905 | -
rxn05323_c0: Tetradecanoyl-[acyl-carrier protein]:malonyl-CoA C-acyltransferase(decarboxylating, oxoacyl- and enoyl-reducing) | H+ + NADH + (2E)-Tetradecenoyl-[acp] -> NAD + Myristoyl-ACP | cytosol | 1.3.1.9 | HFBJIN_10850 or HFBJIN_10905 | -
rxn05351_c0: Tetradecanoyl-[acyl-carrier protein]:malonyl-CoA C-acyltransferase(decarboxylating, oxoacyl- and enoyl-reducing and thioester-hydrolysing) | H+ + NADPH + (2E)-Tetradecenoyl-[acp] -> NADP + Myristoyl-ACP | cytosol | 2.3.1.86, 2.3.1.85 | HFBJIN_05825 or HFBJIN_10905 or HFBJIN_19930 | -
rxn05355_c0: Dodecanoyl-[acyl-carrier protein]: malonyl-CoA C-acyltransferase(decarboxylating, oxoacyl- and enoyl-reducing and thioester-hydrolysing) | H+ + NADPH + (2E)-Dodecenoyl-[acp] -> NADP + Dodecanoyl-ACP | cytosol | 2.3.1.86, 2.3.1.85 | HFBJIN_05825 or HFBJIN_10905 or HFBJIN_19930 | -

Genes: HFBJIN_05850, HFBJIN_05855, HFBJIN_10850, HFBJIN_10905, HFBJIN_05840, HFBJIN_12485, HFBJIN_17465, HFBJIN_19930, HFBJIN_05810, HFBJIN_05830, HFBJIN_20365, HFBJIN_05825, HFBJIN_05820